# 2-Oxocarboxylic acid metabolism - Bifidobacterium lemurum
KEGG pathway blem01210
Organism: Bifidobacterium lemurum (Prokaryotes > Bacteria > Actinomycetota > Bifidobacterium)
Projected from a reference pathway through KEGG orthologs, so not all of it need apply to this organism.
Class: Pathway map

2-Oxocarboxylic acids, also called 2-oxo acids and alpha-keto acids, are the most elementary set of metabolites that includes pyruvate (2-oxopropanoate), 2-oxobutanoate, oxaloacetate (2-oxosuccinate) and 2-oxoglutarate. This diagram illustrates the architecture of chain extension and modification reaction modules for 2-oxocarboxylic acids. The chain extension module RM001 is a tricarboxylic pathway where acetyl-CoA derived carbon is used to extend the chain length by one. The chain modification modules RM002 (including RM032) and RM033, together with a reductive amination step (RC00006 or RC00036), generate basic and branched-chain amino acids, respectively. The modification module RM030 is used in the biosynthesis of glucosinolates, a class of plant secondary metabolites, for conversion to oxime followed by addition of thio-glucose moiety. Furthermore, the chain extension from 2-oxoadipate to 2-oxosuberate is followed by coenzyme B biosynthesis in methonogenic archaea.

Valine/isoleucine biosynthesis, pyruvate => valine / 2-oxobutanoate => isoleucine (module M00019, complete in this genome):
(1) Pyruvate => (S)-2-Acetolactate. (S)-2-Acetolactate + CO2 <=> 2 Pyruvate (R00226, EC 2.2.1.6). Catalysed by acetolactate synthase I/II/III large subunit: BL8807_02305; acetolactate synthase I/III small subunit: ilvN (BL8807_02310).
(2) (S)-2-Acetolactate <=> 3-Hydroxy-3-methyl-2-oxobutanoic acid (R05071, EC 1.1.1.86). Catalysed by ketol-acid reductoisomerase: ilvC (BL8807_04640).
(3) 3-Hydroxy-3-methyl-2-oxobutanoic acid => (R)-2,3-Dihydroxy-3-methylbutanoate. (R)-2,3-Dihydroxy-3-methylbutanoate + NADP+ <=> 3-Hydroxy-3-methyl-2-oxobutanoic acid + NADPH + H+ (R04440, EC 1.1.1.86). Catalysed by ketol-acid reductoisomerase: ilvC.
Alternative to steps 2-3: (S)-2-Acetolactate => (R)-2,3-Dihydroxy-3-methylbutanoate. (R)-2,3-Dihydroxy-3-methylbutanoate + NADP+ <=> (S)-2-Acetolactate + NADPH + H+ (R04439, EC 1.1.1.86). Catalysed by ketol-acid reductoisomerase: ilvC.
(4) (R)-2,3-Dihydroxy-3-methylbutanoate => 3-Methyl-2-oxobutanoic acid. (R)-2,3-Dihydroxy-3-methylbutanoate <=> 3-Methyl-2-oxobutanoic acid + H2O (R04441, EC 4.2.1.9). Catalysed by dihydroxy-acid dehydratase: ilvD (BL8807_07510).
(5) 3-Methyl-2-oxobutanoic acid <=> L-Valine. L-Valine + 2-Oxoglutarate <=> 3-Methyl-2-oxobutanoic acid + L-Glutamate (R01214, EC 2.6.1.42). Catalysed by branched-chain amino acid aminotransferase: BL8807_10120.
(6) New starting compound: 2-Oxobutanoate => (S)-2-Aceto-2-hydroxybutanoate. Pyruvate + 2-Oxobutanoate <=> (S)-2-Aceto-2-hydroxybutanoate + CO2 (R08648, EC 2.2.1.6). Catalysed by acetolactate synthase I/II/III large subunit: BL8807_02305; acetolactate synthase I/III small subunit: ilvN.
(7) (S)-2-Aceto-2-hydroxybutanoate <=> (R)-3-Hydroxy-3-methyl-2-oxopentanoate (R05069, EC 1.1.1.86). Catalysed by ketol-acid reductoisomerase: ilvC.
(8) (R)-3-Hydroxy-3-methyl-2-oxopentanoate => (R)-2,3-Dihydroxy-3-methylpentanoate. (R)-2,3-Dihydroxy-3-methylpentanoate + NADP+ <=> (R)-3-Hydroxy-3-methyl-2-oxopentanoate + NADPH + H+ (R05068, EC 1.1.1.86). Catalysed by ketol-acid reductoisomerase: ilvC.
(9) (R)-2,3-Dihydroxy-3-methylpentanoate => (S)-3-Methyl-2-oxopentanoic acid. (R)-2,3-Dihydroxy-3-methylpentanoate <=> (S)-3-Methyl-2-oxopentanoic acid + H2O (R05070, EC 4.2.1.9). Catalysed by dihydroxy-acid dehydratase: ilvD.
(10) (S)-3-Methyl-2-oxopentanoic acid <=> L-Isoleucine. L-Isoleucine + 2-Oxoglutarate <=> (S)-3-Methyl-2-oxopentanoic acid + L-Glutamate (R02199, EC 2.6.1.42). Catalysed by branched-chain amino acid aminotransferase: BL8807_10120.

Citrate cycle, first carbon oxidation, oxaloacetate => 2-oxoglutarate (module M00010, complete in this genome):
(1) Oxaloacetate + Acetyl-CoA => Citrate. Citrate + CoA <=> Acetyl-CoA + H2O + Oxaloacetate (R00351, EC 2.3.3.1). Catalysed by citrate synthase: BL8807_01125.
(2) Citrate => Isocitrate. Citrate <=> cis-Aconitate + H2O (R01325, EC 4.2.1.3). Catalysed by aconitate hydratase: acnA (BL8807_11715). Then: Isocitrate <=> cis-Aconitate + H2O (R01900, EC 4.2.1.3). Catalysed by aconitate hydratase: acnA. Alternatively: Citrate <=> Isocitrate (R01324, EC 4.2.1.3). Catalysed by aconitate hydratase: acnA.
(3) Isocitrate => 2-Oxoglutarate. Isocitrate + NADP+ <=> Oxalosuccinate + NADPH + H+ (R01899, EC 1.1.1.42). Catalysed by isocitrate dehydrogenase: BL8807_09290. Then: Oxalosuccinate <=> 2-Oxoglutarate + CO2 (R00268, EC 1.1.1.42). Catalysed by isocitrate dehydrogenase: BL8807_09290. Alternatively: Isocitrate + NADP+ <=> 2-Oxoglutarate + CO2 + NADPH + H+ (R00267, EC 1.1.1.42). Catalysed by isocitrate dehydrogenase: BL8807_09290.

Ornithine biosynthesis, glutamate => ornithine (module M00028, complete in this genome):
(1) L-Glutamate => N-Acetyl-L-glutamate. Acetyl-CoA + L-Glutamate <=> CoA + N-Acetyl-L-glutamate (R00259, EC 2.3.1.1). Catalysed by glutamate N-acetyltransferase / amino-acid N-acetyltransferase: argJ (BL8807_07970).
(2) N-Acetyl-L-glutamate => N-Acetyl-L-glutamate 5-phosphate. ATP + N-Acetyl-L-glutamate <=> ADP + N-Acetyl-L-glutamate 5-phosphate (R02649, EC 2.7.2.8). Catalysed by acetylglutamate kinase: argB (BL8807_07975).
(3) N-Acetyl-L-glutamate 5-phosphate => N-Acetyl-L-glutamate 5-semialdehyde. N-Acetyl-L-glutamate 5-semialdehyde + Orthophosphate + NADP+ <=> N-Acetyl-L-glutamate 5-phosphate + NADPH + H+ (R03443, EC 1.2.1.38). Catalysed by N-acetyl-gamma-glutamyl-phosphate reductase: BL8807_07965.
(4) N-Acetyl-L-glutamate 5-semialdehyde => N-Acetylornithine. N-Acetylornithine + 2-Oxoglutarate <=> N-Acetyl-L-glutamate 5-semialdehyde + L-Glutamate (R02283, EC 2.6.1.11). Catalysed by acetylornithine/N-succinyldiaminopimelate aminotransferase: BL8807_07980.
(5) N-Acetylornithine => L-Ornithine. N-Acetylornithine + L-Glutamate <=> L-Ornithine + N-Acetyl-L-glutamate (R02282, EC 2.3.1.35). Catalysed by glutamate N-acetyltransferase / amino-acid N-acetyltransferase: argJ.

Leucine biosynthesis, 2-oxoisovalerate => 2-oxoisocaproate (module M00432, complete in this genome):
(1) 3-Methyl-2-oxobutanoic acid + Acetyl-CoA => alpha-Isopropylmalate. alpha-Isopropylmalate + CoA <=> Acetyl-CoA + 3-Methyl-2-oxobutanoic acid + H2O (R01213, EC 2.3.3.13). Catalysed by 2-isopropylmalate synthase: leuA (BL8807_03050).
(2) alpha-Isopropylmalate => (2R,3S)-3-Isopropylmalate. alpha-Isopropylmalate <=> 2-Isopropylmaleate + H2O (R03968, EC 4.2.1.33). Catalysed by 3-isopropylmalate/(R)-2-methylmalate dehydratase large subunit: leuC (BL8807_02855); 3-isopropylmalate/(R)-2-methylmalate dehydratase small subunit: leuD (BL8807_02850). Then: (2R,3S)-3-Isopropylmalate <=> 2-Isopropylmaleate + H2O (R04001, EC 4.2.1.33). Catalysed by 3-isopropylmalate/(R)-2-methylmalate dehydratase large subunit: leuC; 3-isopropylmalate/(R)-2-methylmalate dehydratase small subunit: leuD.
(3) (2R,3S)-3-Isopropylmalate => 4-Methyl-2-oxopentanoate. (2R,3S)-3-Isopropylmalate + NAD+ <=> (2S)-2-Isopropyl-3-oxosuccinate + NADH + H+ (R04426, EC 1.1.1.85). Catalysed by 3-isopropylmalate dehydrogenase: BL8807_01790. Then: 4-Methyl-2-oxopentanoate + CO2 <=> (2S)-2-Isopropyl-3-oxosuccinate (R01652). Non-enzymatic.

Isoleucine biosynthesis, pyruvate => 2-oxobutanoate (module M00535, partly present):
(1) Pyruvate => (R)-2-Methylmalate. Reaction R07399. No gene is listed for this step.
(2) (R)-2-Methylmalate => 2-Methylmaleate. (R)-2-Methylmalate <=> 2-Methylmaleate + H2O (R03896, EC 4.2.1.35). Catalysed by 3-isopropylmalate/(R)-2-methylmalate dehydratase large subunit: leuC; 3-isopropylmalate/(R)-2-methylmalate dehydratase small subunit: leuD.
(3) 2-Methylmaleate => D-erythro-3-Methylmalate. 2-Methylmaleate + H2O <=> D-erythro-3-Methylmalate (R03898, EC 4.2.1.35). Catalysed by 3-isopropylmalate/(R)-2-methylmalate dehydratase large subunit: leuC; 3-isopropylmalate/(R)-2-methylmalate dehydratase small subunit: leuD.
(4) D-erythro-3-Methylmalate => 2-Oxobutanoate. 2-Oxobutanoate + CO2 + NADH + H+ <=> D-erythro-3-Methylmalate + NAD+ (R00994, EC 1.1.1.85). Catalysed by 3-isopropylmalate dehydrogenase: BL8807_01790.

Further reactions:
L-Aspartate => 4-Phospho-L-aspartate. ATP + L-Aspartate <=> ADP + 4-Phospho-L-aspartate (R00480, EC 2.7.2.4). Catalysed by aspartate kinase: BL8807_03080.
4-Phospho-L-aspartate => L-Aspartate 4-semialdehyde. L-Aspartate 4-semialdehyde + Orthophosphate + NADP+ <=> 4-Phospho-L-aspartate + NADPH + H+ (R02291, EC 1.2.1.11). Catalysed by aspartate-semialdehyde dehydrogenase: BL8807_03070.
2-Oxoglutarate <=> L-Glutamate. L-Alanine + 2-Oxoglutarate <=> Pyruvate + L-Glutamate (R00258, EC 2.6.1.2). Catalysed by alanine-synthesizing transaminase: BL8807_09750.
Links 2-Oxoglutarate + L-Phenylalanine and L-Glutamate + Phenylpyruvate. L-Phenylalanine + 2-Oxoglutarate <=> Phenylpyruvate + L-Glutamate (R00694, EC 2.6.1.1). Catalysed by aspartate aminotransferase: BL8807_02665, BL8807_03825.
Links 2-Oxoglutarate + L-Tyrosine and L-Glutamate + 3-(4-Hydroxyphenyl)pyruvate. L-Tyrosine + 2-Oxoglutarate <=> 3-(4-Hydroxyphenyl)pyruvate + L-Glutamate (R00734, EC 2.6.1.1). Catalysed by aspartate aminotransferase: BL8807_02665, BL8807_03825.
2-Oxoglutarate => Succinyl-CoA. 2-Oxoglutarate + CoA + NAD+ <=> Succinyl-CoA + CO2 + NADH + H+ (R08549, EC 1.2.1.105). Catalysed by dihydrolipoyl dehydrogenase: lpdA (BL8807_07880).
2-Oxoadipate => Glutaryl-CoA. 2-Oxoadipate + CoA + NAD+ <=> Glutaryl-CoA + CO2 + NADH + H+ (R01933, EC 1.2.1.-). Catalysed by dihydrolipoyl dehydrogenase: lpdA.
Pyruvate => Acetyl-CoA. Pyruvate + CoA + NAD+ <=> Acetyl-CoA + CO2 + NADH + H+ (R00209, EC 1.2.1.104). Catalysed by dihydrolipoyl dehydrogenase: lpdA.
3-Methyl-2-oxobutanoic acid => 2-Methylpropanoyl-CoA. 3-Methyl-2-oxobutanoic acid + CoA + NAD+ <=> 2-Methylpropanoyl-CoA + CO2 + NADH + H+ (R01210, EC 1.2.1.25). Catalysed by dihydrolipoyl dehydrogenase: lpdA.
2-Oxobutanoate <=> (S)-2-Aminobutanoate. (S)-2-Aminobutanoate + 2-Oxoglutarate <=> 2-Oxobutanoate + L-Glutamate (R10991, EC 2.6.1.42). Catalysed by branched-chain amino acid aminotransferase: BL8807_10120.
(S)-3-Methyl-2-oxopentanoic acid => (S)-2-Methylbutanoyl-CoA. (S)-3-Methyl-2-oxopentanoic acid + CoA + NAD+ <=> (S)-2-Methylbutanoyl-CoA + CO2 + NADH + H+ (R03171, EC 1.2.1.25). Catalysed by dihydrolipoyl dehydrogenase: lpdA.
Oxaloacetate <=> L-Aspartate. L-Aspartate + 2-Oxoglutarate <=> Oxaloacetate + L-Glutamate (R00355, EC 2.6.1.1). Catalysed by aspartate aminotransferase: BL8807_02665, BL8807_03825.
alpha-Isopropylmalate => (2R,3S)-3-Isopropylmalate. (2R,3S)-3-Isopropylmalate <=> alpha-Isopropylmalate (R10170, EC 4.2.1.33). Catalysed by 3-isopropylmalate/(R)-2-methylmalate dehydratase large subunit: leuC; 3-isopropylmalate/(R)-2-methylmalate dehydratase small subunit: leuD.
(2R,3S)-3-Isopropylmalate => 4-Methyl-2-oxopentanoate. (2R,3S)-3-Isopropylmalate + NAD+ <=> 4-Methyl-2-oxopentanoate + CO2 + NADH + H+ (R10052, EC 1.1.1.85). Catalysed by 3-isopropylmalate dehydrogenase: BL8807_01790.
4-Methyl-2-oxopentanoate <=> L-Leucine. L-Leucine + 2-Oxoglutarate <=> 4-Methyl-2-oxopentanoate + L-Glutamate (R01090, EC 2.6.1.42). Catalysed by branched-chain amino acid aminotransferase: BL8807_10120.
4-Methyl-2-oxopentanoate => 3-Methylbutanoyl-CoA. 4-Methyl-2-oxopentanoate + CoA + NAD+ <=> 3-Methylbutanoyl-CoA + CO2 + NADH + H+ (R01651, EC 1.2.1.25). Catalysed by dihydrolipoyl dehydrogenase: lpdA.
2-(2'-Methylthio)ethylmalic acid <=> 3-(2'-Methylthio)ethylmalic acid (R08620, EC 4.2.1.170). Catalysed by 3-isopropylmalate/(R)-2-methylmalate dehydratase large subunit: leuC.
Links 2-Oxo-5-methylthiopentanoic acid and Homomethionine. 2-Oxo-5-methylthiopentanoic acid + L-Amino acid <=> Homomethionine + 2-Oxo acid (R08622, EC 2.6.1.-). Catalysed by branched-chain amino acid aminotransferase: BL8807_10120.
2-(3'-Methylthio)propylmalic acid <=> 3-(3'-Methylthio)propylmalic acid (R08624, EC 4.2.1.170). Catalysed by 3-isopropylmalate/(R)-2-methylmalate dehydratase large subunit: leuC.
Links 2-Oxo-6-methylthiohexanoic acid and Dihomomethionine. 2-Oxo-6-methylthiohexanoic acid + L-Amino acid <=> Dihomomethionine + 2-Oxo acid (R08626, EC 2.6.1.-). Catalysed by branched-chain amino acid aminotransferase: BL8807_10120.
2-(4'-Methylthio)butylmalic acid <=> 3-(4'-Methylthio)butylmalic acid (R08628, EC 4.2.1.170). Catalysed by 3-isopropylmalate/(R)-2-methylmalate dehydratase large subunit: leuC.
2-(5'-Methylthio)pentylmalic acid <=> 3-(5'-Methylthio)pentylmalic acid (R08634, EC 4.2.1.170). Catalysed by 3-isopropylmalate/(R)-2-methylmalate dehydratase large subunit: leuC.
2-(6'-Methylthio)hexylmalic acid <=> 3-(6'-Methylthio)hexylmalic acid (R08641, EC 4.2.1.170). Catalysed by 3-isopropylmalate/(R)-2-methylmalate dehydratase large subunit: leuC.
2-(7'-Methylthio)heptylmalic acid <=> 3-(7'-Methylthio)heptylmalic acid (R08645, EC 4.2.1.170). Catalysed by 3-isopropylmalate/(R)-2-methylmalate dehydratase large subunit: leuC.

Modules complete in this genome:
Valine/isoleucine biosynthesis, pyruvate => valine / 2-oxobutanoate => isoleucine (M00019)
Ornithine biosynthesis, glutamate => ornithine (M00028)
Citrate cycle, first carbon oxidation, oxaloacetate => 2-oxoglutarate (M00010)
Leucine biosynthesis, 2-oxoisovalerate => 2-oxoisocaproate (M00432)
